A KEGG organism pathway
Organism: Pseudomonas aeruginosa PA38182 (Prokaryotes > Bacteria > other Gammaproteobacteria > Pseudomonas)
Derived from the reference map by orthology, which does not show that the pathway is active here.
Only part of this genome's gene assignments is listed here. (part 1 of 3)

## Reaction sequence 1
1) Benzoate <=> (1R,6S)-1,6-Dihydroxycyclohexa-2,4-diene-1-carboxylate. Benzoate + NADH + H+ + Oxygen <=> (1R,6S)-1,6-Dihydroxycyclohexa-2,4-diene-1-carboxylate + NAD+ (R05621, EC 1.14.12.10). Catalysed by benzoate/toluate 1,2-dioxygenase subunit alpha: xylX (BN889_02742); benzoate/toluate 1,2-dioxygenase subunit beta: xylY (BN889_02741); benzoate/toluate 1,2-dioxygenase reductase component: xylZ (BN889_02740).
2) (1R,6S)-1,6-Dihydroxycyclohexa-2,4-diene-1-carboxylate <=> Catechol. (1R,6S)-1,6-Dihydroxycyclohexa-2,4-diene-1-carboxylate + NAD+ <=> Catechol + NADH + CO2 + H+ (R00813, EC 1.3.1.25). Catalysed by dihydroxycyclohexadiene carboxylate dehydrogenase: benD (BN889_02739).
3) New starting compound: Toluate <=> cis-1,2-Dihydroxy-4-methylcyclohexa-3,5-diene-1-carboxylate. Toluate + Oxygen + NADH + H+ <=> cis-1,2-Dihydroxy-4-methylcyclohexa-3,5-diene-1-carboxylate + NAD+ (R05290, EC 1.14.12.-). Catalysed by benzoate/toluate 1,2-dioxygenase subunit alpha: xylX; benzoate/toluate 1,2-dioxygenase subunit beta: xylY; benzoate/toluate 1,2-dioxygenase reductase component: xylZ.
4) cis-1,2-Dihydroxy-4-methylcyclohexa-3,5-diene-1-carboxylate <=> 4-Methylcatechol. cis-1,2-Dihydroxy-4-methylcyclohexa-3,5-diene-1-carboxylate + NAD+ <=> 4-Methylcatechol + CO2 + NADH + H+ (R05292, EC 1.3.1.67). Catalysed by dihydroxycyclohexadiene carboxylate dehydrogenase: benD.
5) New starting compound: o-Toluate <=> 1,2-Dihydroxy-6-methylcyclohexa-3,5-dienecarboxylate. o-Toluate + Oxygen + NADH + H+ <=> 1,2-Dihydroxy-6-methylcyclohexa-3,5-dienecarboxylate + NAD+ (R05428, EC 1.14.12.-). Catalysed by benzoate/toluate 1,2-dioxygenase subunit alpha: xylX; benzoate/toluate 1,2-dioxygenase subunit beta: xylY; benzoate/toluate 1,2-dioxygenase reductase component: xylZ.
6) 1,2-Dihydroxy-6-methylcyclohexa-3,5-dienecarboxylate <=> 2,3-Dihydroxytoluene. 1,2-Dihydroxy-6-methylcyclohexa-3,5-dienecarboxylate + NAD+ <=> 2,3-Dihydroxytoluene + NADH + CO2 + H+ (R05314, EC 1.3.1.68). Catalysed by dihydroxycyclohexadiene carboxylate dehydrogenase: benD.
7) New starting compound: m-Methylbenzoate <=> 1,6-Dihydroxy-5-methylcyclohexa-2,4-dienecarboxylate. m-Methylbenzoate + NADH + Oxygen + H+ <=> 1,6-Dihydroxy-5-methylcyclohexa-2,4-dienecarboxylate + NAD+ (R05665, EC 1.14.12.-). Catalysed by benzoate/toluate 1,2-dioxygenase subunit alpha: xylX; benzoate/toluate 1,2-dioxygenase subunit beta: xylY; benzoate/toluate 1,2-dioxygenase reductase component: xylZ.
8) 1,6-Dihydroxy-5-methylcyclohexa-2,4-dienecarboxylate <=> 2,3-Dihydroxytoluene. 1,6-Dihydroxy-5-methylcyclohexa-2,4-dienecarboxylate + NAD+ <=> 2,3-Dihydroxytoluene + CO2 + NADH + H+ (R05309, EC 1.3.1.-). Catalysed by dihydroxycyclohexadiene carboxylate dehydrogenase: benD.

## Reaction sequence 2 (genes listed for only part of it)
1) Oxaloacetate + Propanoyl-CoA <=> 2-Methylcitrate. 2-Methylcitrate + CoA <=> Propanoyl-CoA + Oxaloacetate + H2O (R00931, EC 2.3.3.5). Catalysed by 2-methylcitrate synthase: prpC (BN889_00825).
2) 2-Methylcitrate <=> 2-Methyl-trans-aconitate. 2-Methylcitrate <=> 2-Methyl-trans-aconitate + H2O (R11263, EC 4.2.1.117). Catalysed by 2-methylcitrate dehydratase (2-methyl-trans-aconitate forming): BN889_00824.
3) 2-Methyl-trans-aconitate <=> (Z)-But-2-ene-1,2,3-tricarboxylate. Reaction R11264.
* Alternative to steps 2-3: 2-Methylcitrate <=> (Z)-But-2-ene-1,2,3-tricarboxylate. 2-Methylcitrate <=> (Z)-But-2-ene-1,2,3-tricarboxylate + H2O (R04424, EC 4.2.1.79). Catalysed by 2-methylcitrate dehydratase: prpD (BN889_00822).
4) (Z)-But-2-ene-1,2,3-tricarboxylate <=> (2S,3R)-3-Hydroxybutane-1,2,3-tricarboxylate. (2S,3R)-3-Hydroxybutane-1,2,3-tricarboxylate <=> (Z)-But-2-ene-1,2,3-tricarboxylate + H2O (R04425, EC 4.2.1.99). Catalysed by aconitate hydratase 2 / 2-methylisocitrate dehydratase: acnB_2 (BN889_01913); aconitate hydratase A / 2-methylisocitrate dehydratase: acnA (BN889_01673).
5) (2S,3R)-3-Hydroxybutane-1,2,3-tricarboxylate <=> Succinate. (2S,3R)-3-Hydroxybutane-1,2,3-tricarboxylate <=> Pyruvate + Succinate (R00409, EC 4.1.3.30). Catalysed by isocitrate/methylisocitrate lyase: BN889_02902; methylisocitrate lyase: prpB (BN889_00826).
6) Succinate <=> Fumarate. Quinone + Succinate <=> Hydroquinone + Fumarate (R02164, EC 1.3.5.1). Catalysed by succinate dehydrogenase flavoprotein subunit: sdhA (BN889_07143); succinate dehydrogenase iron-sulfur subunit: sdhB (BN889_07144); succinate dehydrogenase cytochrome b subunit: sdhC (BN889_07141); succinate dehydrogenase membrane anchor subunit: sdhD (BN889_07142).
7) Fumarate <=> (S)-Malate. (S)-Malate <=> Fumarate + H2O (R01082, EC 4.2.1.2). Catalysed by fumarate hydratase, class I: BN889_04821; fumarate hydratase, class II: fumC2_2 (BN889_00883), fumC (BN889_05009).
8) (S)-Malate <=> Oxaloacetate. (S)-Malate + Quinone <=> Oxaloacetate + Hydroquinone (R00361, EC 1.1.5.4). Catalysed by malate dehydrogenase (quinone): mqoA (BN889_03833), mqoB (BN889_05172).

## Reaction sequence 3
1) D-Fructose 6-phosphate + D-Glyceraldehyde 3-phosphate <=> D-Erythrose 4-phosphate + D-Xylulose 5-phosphate (R01067, EC 2.2.1.1). Catalysed by transketolase: tkt (BN889_00632).
2) D-Erythrose 4-phosphate + D-Fructose 6-phosphate <=> Sedoheptulose 7-phosphate + D-Glyceraldehyde 3-phosphate. Sedoheptulose 7-phosphate + D-Glyceraldehyde 3-phosphate <=> D-Erythrose 4-phosphate + D-Fructose 6-phosphate (R08575, EC 2.2.1.2). Catalysed by transaldolase: tal (BN889_03105).
3) Sedoheptulose 7-phosphate + D-Glyceraldehyde 3-phosphate <=> D-Ribose 5-phosphate + D-Xylulose 5-phosphate (R01641, EC 2.2.1.1). Catalysed by transketolase: tkt.
4) D-Xylulose 5-phosphate <=> D-Ribulose 5-phosphate. D-Ribulose 5-phosphate <=> D-Xylulose 5-phosphate (R01529, EC 5.1.3.1). Catalysed by ribulose-phosphate 3-epimerase: rpe (BN889_00707).
5) D-Ribulose 5-phosphate <=> D-Ribose 5-phosphate. D-Ribose 5-phosphate <=> D-Ribulose 5-phosphate (R01056, EC 5.3.1.6). Catalysed by ribose 5-phosphate isomerase A: rpiA (BN889_00389).

## Reaction sequence 4
1) Nitrate <=> Nitrite. Nitrite + Acceptor + H2O <=> Nitrate + Reduced acceptor (R00798, EC 1.7.99.-). Catalysed by nitrate reductase / nitrite oxidoreductase, alpha subunit: narG (BN889_04303); nitrate reductase / nitrite oxidoreductase, beta subunit: narH_2 (BN889_04302); nitrate reductase gamma subunit: narI (BN889_04299); nitrate reductase (cytochrome): napA (BN889_01254); nitrate reductase (cytochrome), electron transfer subunit: napB (BN889_01253).
* Alternative to step 1: Nitrate => Nitrite. 2 Ferrocytochrome + Nitrate <=> 2 Ferricytochrome + Nitrite + H2O (R03071, EC 1.9.6.1). Catalysed by nitrate reductase (cytochrome): napA.
2) Nitrite <=> Nitric oxide. Nitric oxide + H2O + Ferricytochrome c <=> Nitrite + Ferrocytochrome c + H+ (R00783, EC 1.7.2.1). Catalysed by nitrite reductase (NO-forming) / hydroxylamine reductase: nirS (BN889_00600). Alternatively: Nitric oxide + H2O + Oxidized azurin <=> Nitrite + Reduced azurin + H+ (R00785, EC 1.7.2.1). Catalysed by nitrite reductase (NO-forming) / hydroxylamine reductase: nirS.
3) Nitric oxide <=> Nitrous oxide. 2 Nitric oxide + 2 Ferrocytochrome c + 2 H+ <=> Nitrous oxide + 2 Ferricytochrome c + H2O (R00294, EC 1.7.2.5). Catalysed by nitric oxide reductase subunit C: norC (BN889_00604); nitric oxide reductase subunit B: norB (BN889_00605).
4) Nitrous oxide <=> Nitrogen. Nitrogen + 2 Ferricytochrome c + H2O <=> Nitrous oxide + 2 Ferrocytochrome c + 2 H+ (R02804, EC 1.7.2.4). Catalysed by nitrous-oxide reductase: nosZ (BN889_03770).

## Reaction sequence 5
1) 3,4-Dihydroxyphenylacetate <=> 2-Hydroxy-5-carboxymethylmuconate semialdehyde. 3,4-Dihydroxyphenylacetate + Oxygen <=> 2-Hydroxy-5-carboxymethylmuconate semialdehyde (R03303, EC 1.13.11.15). Catalysed by 3,4-dihydroxyphenylacetate 2,3-dioxygenase: hpcB (BN889_04578).
2) 2-Hydroxy-5-carboxymethylmuconate semialdehyde <=> 5-Carboxymethyl-2-hydroxymuconate. 2-Hydroxy-5-carboxymethylmuconate semialdehyde + NAD+ + H2O <=> 5-Carboxymethyl-2-hydroxymuconate + NADH + H+ (R04418, EC 1.2.1.60). Catalysed by 5-carboxymethyl-2-hydroxymuconic-semialdehyde dehydrogenase: BN889_04577.
3) 5-Carboxymethyl-2-hydroxymuconate <=> 5-Carboxy-2-oxohept-3-enedioate (R04379, EC 5.3.3.10). Catalysed by 5-carboxymethyl-2-hydroxymuconate isomerase: hpcD (BN889_04579), BN889_06660.
4) 5-Carboxy-2-oxohept-3-enedioate <=> 2-Hydroxyhepta-2,4-dienedioate. 5-Carboxy-2-oxohept-3-enedioate <=> 2-Hydroxyhepta-2,4-dienedioate + CO2 (R04380, EC 4.1.1.68). Catalysed by 5-oxopent-3-ene-1,2,5-tricarboxylate decarboxylase / 2-hydroxyhepta-2,4-diene-1,7-dioate isomerase: BN889_04575, BN889_04576.
5) 2-Hydroxyhepta-2,4-dienedioate <=> 2-Oxohept-3-enedioate. 2-Oxohept-3-enedioate <=> 2-Hydroxyhepta-2,4-dienedioate (R04134, EC 5.3.3.-). Catalysed by 5-oxopent-3-ene-1,2,5-tricarboxylate decarboxylase / 2-hydroxyhepta-2,4-diene-1,7-dioate isomerase: BN889_04575, BN889_04576.

## Reaction sequence 6
1) beta-D-Glucose 6-phosphate <=> D-Glucono-1,5-lactone 6-phosphate. beta-D-Glucose 6-phosphate + NADP+ <=> D-Glucono-1,5-lactone 6-phosphate + NADPH + H+ (R02736, EC 1.1.1.363, 1.1.1.49). Catalysed by glucose-6-phosphate 1-dehydrogenase: zwf (BN889_03532), BN889_06042.
2) D-Glucono-1,5-lactone 6-phosphate <=> 6-Phospho-D-gluconate. D-Glucono-1,5-lactone 6-phosphate + H2O <=> 6-Phospho-D-gluconate (R02035, EC 3.1.1.31). Catalysed by 6-phosphogluconolactonase: pgl (BN889_03531); 6-phosphogluconolactonase: BN889_04678.
3) 6-Phospho-D-gluconate <=> 2-Dehydro-3-deoxy-6-phospho-D-gluconate. 6-Phospho-D-gluconate <=> 2-Dehydro-3-deoxy-6-phospho-D-gluconate + H2O (R02036, EC 4.2.1.12). Catalysed by phosphogluconate dehydratase: edd (BN889_03544).
4) 2-Dehydro-3-deoxy-6-phospho-D-gluconate <=> D-Glyceraldehyde 3-phosphate + Pyruvate (R05605, EC 4.1.2.14). Catalysed by 2-dehydro-3-deoxyphosphogluconate aldolase / (4S)-4-hydroxy-2-oxoglutarate aldolase: BN889_03497, BN889_03530.

## Reaction sequence 7
1) Sulfate <=> Adenylyl sulfate. ATP + Sulfate <=> Diphosphate + Adenylyl sulfate (R00529, EC 2.7.7.4). Catalysed by bifunctional enzyme CysN/CysC: cysN (BN889_04938); sulfate adenylyltransferase subunit 2: cysD_1 (BN889_04939), cysD_2 (BN889_04940).
2) Adenylyl sulfate <=> 3'-Phosphoadenylyl sulfate. ATP + Adenylyl sulfate <=> ADP + 3'-Phosphoadenylyl sulfate (R00509, EC 2.7.1.25). Catalysed by bifunctional enzyme CysN/CysC: cysN.
3) 3'-Phosphoadenylyl sulfate <=> Sulfite. Thioredoxin + 3'-Phosphoadenylyl sulfate <=> Thioredoxin disulfide + Sulfite + Adenosine 3',5'-bisphosphate (R02021, EC 1.8.4.8). Catalysed by phosphoadenosine phosphosulfate reductase: cysH (BN889_01881).
4) Sulfite <=> Hydrogen sulfide. Hydrogen sulfide + 3 NADP+ + 3 H2O <=> Sulfite + 3 NADPH + 3 H+ (R00858, EC 1.8.1.2). Catalysed by sulfite reductase (NADPH) flavoprotein alpha-component: BN889_05037; sulfite reductase (NADPH) hemoprotein beta-component: cysI_2 (BN889_01982), BN889_04585, BN889_04586.

## Reaction sequence 8
1) Catechol <=> cis,cis-Muconate. Catechol + Oxygen <=> cis,cis-Muconate (R00817, EC 1.13.11.1). Catalysed by catechol 1,2-dioxygenase: catA (BN889_02731).
2) cis,cis-Muconate <=> (S)-5-Oxo-2,5-dihydrofuran-2-acetate (R06989, EC 5.5.1.1). Catalysed by muconate cycloisomerase: catB (BN889_02733).
3) (S)-5-Oxo-2,5-dihydrofuran-2-acetate <=> 2-Oxo-2,3-dihydrofuran-5-acetate (R06990, EC 5.3.3.4). Catalysed by muconolactone D-isomerase: catC (BN889_02732).
4) 2-Oxo-2,3-dihydrofuran-5-acetate <=> 3-Oxoadipate. 2-Oxo-2,3-dihydrofuran-5-acetate + H2O <=> 3-Oxoadipate (R02991, EC 3.1.1.24). Catalysed by 3-oxoadipate enol-lactonase: pcaD (BN889_00279), BN889_00556, BN889_03578.

## Reaction sequence 9
1) Anthranilate <=> Catechol. Anthranilate + Oxygen + NADH + H+ <=> Catechol + Ammonia + CO2 + NAD+ (R00823, EC 1.14.12.1). Catalysed by anthranilate 1,2-dioxygenase (deaminating, decarboxylating) large subunit: antA (BN889_02736); anthranilate 1,2-dioxygenase (deaminating, decarboxylating) small subunit: antB (BN889_02737); anthranilate 1,2-dioxygenase reductase component: antC (BN889_02738). Alternatively: Anthranilate + Oxygen + NADPH + H+ <=> Catechol + Ammonia + CO2 + NADP+ (R00825, EC 1.14.12.1). Catalysed by anthranilate 1,2-dioxygenase (deaminating, decarboxylating) large subunit: antA; anthranilate 1,2-dioxygenase (deaminating, decarboxylating) small subunit: antB; anthranilate 1,2-dioxygenase reductase component: antC.

## Reaction sequence 10
1) Acetyl-CoA <=> Acetyl phosphate. Acetyl-CoA + Orthophosphate <=> CoA + Acetyl phosphate (R00230, EC 2.3.1.8). Catalysed by phosphate acetyltransferase: pta (BN889_00860).
2) Acetyl phosphate <=> Acetate. ATP + Acetate <=> ADP + Acetyl phosphate (R00315, EC 2.7.2.1). Catalysed by acetate kinase: ackA (BN889_00861), BN889_06925.

## Reaction sequence 11 (genes listed for only part of it)
1) CO2 + D-Ribulose 1,5-bisphosphate <=> 3-Phospho-D-glycerate. Reaction R00024.
2) 3-Phospho-D-glycerate <=> 3-Phospho-D-glyceroyl phosphate. ATP + 3-Phospho-D-glycerate <=> ADP + 3-Phospho-D-glyceroyl phosphate (R01512, EC 2.7.2.3). Catalysed by phosphoglycerate kinase: pgk (BN889_00637).
3) 3-Phospho-D-glyceroyl phosphate <=> D-Glyceraldehyde 3-phosphate. D-Glyceraldehyde 3-phosphate + Orthophosphate + NAD+ <=> 3-Phospho-D-glyceroyl phosphate + NADH + H+ (R01061, EC 1.2.1.12, 1.2.1.59). Catalysed by glyceraldehyde 3-phosphate dehydrogenase (phosphorylating): BN889_03353, gapA (BN889_03545); glyceraldehyde-3-phosphate dehydrogenase (NAD(P)+) (phosphorylating): BN889_06934. Alternatively: D-Glyceraldehyde 3-phosphate + Orthophosphate + NADP+ <=> 3-Phospho-D-glyceroyl phosphate + NADPH + H+ (R01063, EC 1.2.1.59). Catalysed by glyceraldehyde-3-phosphate dehydrogenase (NAD(P)+) (phosphorylating): BN889_06934.
4) D-Glyceraldehyde 3-phosphate <=> Glycerone phosphate (R01015, EC 5.3.1.1). Catalysed by triosephosphate isomerase (TIM): tpiA (BN889_05287).
5) D-Glyceraldehyde 3-phosphate + Glycerone phosphate <=> D-Fructose 1,6-bisphosphate. D-Fructose 1,6-bisphosphate <=> Glycerone phosphate + D-Glyceraldehyde 3-phosphate (R01068, EC 4.1.2.13). Catalysed by fructose-bisphosphate aldolase, class II: fda (BN889_00640).
6) D-Fructose 1,6-bisphosphate <=> D-Fructose 6-phosphate. D-Fructose 1,6-bisphosphate + H2O <=> D-Fructose 6-phosphate + Orthophosphate (R00762, EC 3.1.3.11). Catalysed by fructose-1,6-bisphosphatase I: fbp (BN889_05677).
7) D-Fructose 6-phosphate + D-Glyceraldehyde 3-phosphate <=> D-Erythrose 4-phosphate + D-Xylulose 5-phosphate. Reaction R01067 (tkt), as in step 1 of reaction sequence 3.
8) D-Erythrose 4-phosphate + Glycerone phosphate <=> Sedoheptulose 1,7-bisphosphate. Sedoheptulose 1,7-bisphosphate <=> Glycerone phosphate + D-Erythrose 4-phosphate (R01829, EC 4.1.2.13). Catalysed by fructose-bisphosphate aldolase, class II: fda.
9) From the product of step 7: D-Erythrose 4-phosphate + D-Fructose 6-phosphate <=> Sedoheptulose 7-phosphate + D-Glyceraldehyde 3-phosphate. Reaction R08575 (tal), as in step 2 of reaction sequence 3.
10) From the product of step 8: Sedoheptulose 1,7-bisphosphate <=> Sedoheptulose 7-phosphate. Reaction R01845.
11) Sedoheptulose 7-phosphate + D-Glyceraldehyde 3-phosphate <=> D-Ribose 5-phosphate + D-Xylulose 5-phosphate. Reaction R01641 (tkt), as in step 3 of reaction sequence 3.
12) D-Ribose 5-phosphate <=> D-Ribulose 5-phosphate. Reaction R01056 (rpiA), as in step 5 of reaction sequence 3.
13) From the product of step 11: D-Xylulose 5-phosphate <=> D-Ribulose 5-phosphate. Reaction R01529 (rpe), as in step 4 of reaction sequence 3.
14) D-Ribulose 5-phosphate <=> D-Ribulose 1,5-bisphosphate. Reaction R01523.

## Reaction sequence 12 (genes listed for only part of it)
1) beta-D-Glucose 6-phosphate <=> D-Glucono-1,5-lactone 6-phosphate. Reaction R02736 (zwf, BN889_06042), as in step 1 of reaction sequence 6. Alternatively: beta-D-Glucose 6-phosphate + NAD+ <=> D-Glucono-1,5-lactone 6-phosphate + NADH + H+ (R10907, EC 1.1.1.363). Catalysed by glucose-6-phosphate 1-dehydrogenase: zwf, BN889_06042.
2) D-Glucono-1,5-lactone 6-phosphate <=> 6-Phospho-D-gluconate. Reaction R02035 (pgl, BN889_04678), as in step 2 of reaction sequence 6.
3) 6-Phospho-D-gluconate <=> D-Ribulose 5-phosphate. Reaction R01528 or R10221.
4) D-Ribulose 5-phosphate <=> D-Xylulose 5-phosphate. Reaction R01529 (rpe), as in step 4 of reaction sequence 3.
5) From the product of step 3: D-Ribulose 5-phosphate <=> D-Ribose 5-phosphate. Reaction R01056 (rpiA), as in step 5 of reaction sequence 3.
6) D-Ribose 5-phosphate + D-Xylulose 5-phosphate <=> Sedoheptulose 7-phosphate + D-Glyceraldehyde 3-phosphate. Reaction R01641 (tkt), as in step 3 of reaction sequence 3.
7) Sedoheptulose 7-phosphate + D-Glyceraldehyde 3-phosphate <=> D-Erythrose 4-phosphate + D-Fructose 6-phosphate. Reaction R08575 (tal), as in step 2 of reaction sequence 3.
8) D-Erythrose 4-phosphate + D-Xylulose 5-phosphate <=> D-Fructose 6-phosphate + D-Glyceraldehyde 3-phosphate. Reaction R01067 (tkt), as in step 1 of reaction sequence 3.
9) D-Fructose 6-phosphate <=> alpha-D-Glucose 6-phosphate. alpha-D-Glucose 6-phosphate <=> D-Fructose 6-phosphate (R13199, EC 5.3.1.9). Catalysed by glucose-6-phosphate isomerase: pgi (BN889_05269).
10) alpha-D-Glucose 6-phosphate <=> beta-D-Glucose 6-phosphate (R02739, EC 5.1.3.15, 5.3.1.9). Catalysed by glucose-6-phosphate 1-epimerase: BN889_06024; glucose-6-phosphate isomerase: pgi.

## Reaction sequence 13 (genes listed for only part of it)
1) Acetyl-CoA <=> Pyruvate. Reaction R01196 or R10866.
2) Pyruvate <=> Phosphoenolpyruvate. ATP + Pyruvate + H2O <=> AMP + Phosphoenolpyruvate + Orthophosphate (R00199, EC 2.7.9.2). Catalysed by pyruvate, water dikinase: ppsA (BN889_01895).
3) Phosphoenolpyruvate <=> Oxaloacetate. Orthophosphate + Oxaloacetate <=> H2O + Phosphoenolpyruvate + CO2 (R00345, EC 4.1.1.31). Catalysed by phosphoenolpyruvate carboxylase: ppc_2 (BN889_04078).
* Alternative to steps 2-3: Pyruvate <=> Oxaloacetate. ATP + Pyruvate + HCO3- <=> ADP + Orthophosphate + Oxaloacetate (R00344, EC 6.4.1.1). Catalysed by pyruvate carboxylase subunit A: BN889_06038; pyruvate carboxylase subunit B: BN889_06037.
4) Oxaloacetate <=> (S)-Malate. Reaction R00342.
5) (S)-Malate <=> Fumarate. Reaction R01082 (BN889_04821, fumC2_2, fumC), as in step 7 of reaction sequence 2.
6) Fumarate <=> Succinate. Reaction R02164 (sdhA, sdhB, sdhC, sdhD), as in step 6 of reaction sequence 2.
7) Succinate <=> Succinyl-CoA. ATP + Succinate + CoA <=> ADP + Orthophosphate + Succinyl-CoA (R00405, EC 6.2.1.5). Catalysed by succinyl-CoA synthetase alpha subunit: sucD (BN889_01700); succinyl-CoA synthetase beta subunit: sucC (BN889_01699).
8) Succinyl-CoA <=> 2-Oxoglutarate. Reaction R01197.
9) 2-Oxoglutarate <=> Isocitrate. Isocitrate + NADP+ <=> 2-Oxoglutarate + CO2 + NADPH + H+ (R00267, EC 1.1.1.42). Catalysed by isocitrate dehydrogenase: icd (BN889_02891), BN889_02892.
10) Isocitrate <=> cis-Aconitate. Isocitrate <=> cis-Aconitate + H2O (R01900, EC 4.2.1.3). Catalysed by aconitate hydratase: acnA; aconitate hydratase 2 / 2-methylisocitrate dehydratase: acnB_2.
11) cis-Aconitate <=> Citrate. Citrate <=> cis-Aconitate + H2O (R01325, EC 4.2.1.3). Catalysed by aconitate hydratase: acnA; aconitate hydratase 2 / 2-methylisocitrate dehydratase: acnB_2.
12) Citrate <=> (3S)-Citryl-CoA. Reaction R01322.
13) (3S)-Citryl-CoA <=> Oxaloacetate + Acetyl-CoA. Reaction R00354.

## Reaction sequence 14 (genes listed for only part of it)
1) L-Lysine <=> 5-Aminopentanamide. Reaction R00449.
2) 5-Aminopentanamide <=> 5-Aminopentanoate. Reaction R02273.
3) 5-Aminopentanoate <=> 5-Oxopentanoate. 5-Aminopentanoate + 2-Oxoglutarate <=> 5-Oxopentanoate + L-Glutamate (R02274, EC 2.6.1.48). Catalysed by 5-aminovalerate/4-aminobutyrate aminotransferase: BN889_00319.
4) 5-Oxopentanoate <=> Glutarate. 5-Oxopentanoate + NAD+ + H2O <=> Glutarate + NADH + H+ (R02401, EC 1.2.1.20). Catalysed by succinate-semialdehyde dehydrogenase / glutarate-semialdehyde dehydrogenase: gabD (BN889_00318).
5) Glutarate + 2-Oxoglutarate <=> (S)-2-Hydroxyglutarate + Succinate. Reaction R12216.
6) (S)-2-Hydroxyglutarate <=> 2-Oxoglutarate. Reaction R12217.
7) From the product of step 4: Glutarate <=> Glutaryl-CoA. Glutarate + Succinyl-CoA <=> Glutaryl-CoA + Succinate (R13035, EC 2.8.3.-). Catalysed by glutaryl-CoA transferase: BN889_00518.
8) Glutaryl-CoA <=> Crotonoyl-CoA. Glutaryl-CoA + Electron-transferring flavoprotein <=> Crotonoyl-CoA + Reduced electron-transferring flavoprotein + CO2 (R02488, EC 1.3.8.6). Catalysed by glutaryl-CoA dehydrogenase: gcdH_2 (BN889_00520).
9) Crotonoyl-CoA <=> (S)-3-Hydroxybutanoyl-CoA. (S)-3-Hydroxybutanoyl-CoA <=> Crotonoyl-CoA + H2O (R03026, EC 4.2.1.17). Catalysed by enoyl-CoA hydratase: BN889_01743, BN889_03975; 3-hydroxyacyl-CoA dehydrogenase / enoyl-CoA hydratase / 3-hydroxybutyryl-CoA epimerase: BN889_01861; 3-hydroxyacyl-CoA dehydrogenase / enoyl-CoA hydratase / 3-hydroxybutyryl-CoA epimerase / enoyl-CoA isomerase: fadB_1 (BN889_03366).
10) (S)-3-Hydroxybutanoyl-CoA <=> Acetoacetyl-CoA. (S)-3-Hydroxybutanoyl-CoA + NAD+ <=> Acetoacetyl-CoA + NADH + H+ (R01975, EC 1.1.1.35). Catalysed by 3-hydroxyacyl-CoA dehydrogenase / enoyl-CoA hydratase / 3-hydroxybutyryl-CoA epimerase: BN889_01861; 3-hydroxyacyl-CoA dehydrogenase / enoyl-CoA hydratase / 3-hydroxybutyryl-CoA epimerase / enoyl-CoA isomerase: fadB_1.
11) Acetoacetyl-CoA <=> Acetyl-CoA. 2 Acetyl-CoA <=> CoA + Acetoacetyl-CoA (R00238, EC 2.3.1.16, 2.3.1.9). Catalysed by acetyl-CoA C-acetyltransferase: BN889_01860, atoB (BN889_02178), BN889_02786, BN889_04359, BN889_05326; acetyl-CoA acyltransferase: BN889_03284, fadA (BN889_03365), BN889_03835.

## Reaction sequence 15 (genes listed for only part of it)
1) Glycine <=> L-Serine. 5,10-Methylenetetrahydrofolate + Glycine + H2O <=> Tetrahydrofolate + L-Serine (R00945, EC 2.1.2.1). Catalysed by glycine hydroxymethyltransferase: glyA (BN889_05123), BN889_06015.
2) L-Serine <=> Hydroxypyruvate. Reaction R00588.
3) Hydroxypyruvate <=> D-Glycerate. D-Glycerate + NAD+ <=> Hydroxypyruvate + NADH + H+ (R01388, EC 1.1.1.29, 1.1.1.81). Catalysed by glycerate dehydrogenase: hprA (BN889_05155); glyoxylate/hydroxypyruvate/2-ketogluconate reductase: BN889_04328.
4) D-Glycerate <=> 2-Phospho-D-glycerate. D-Glycerate + ATP <=> 2-Phospho-D-glycerate + ADP (R08572, EC 2.7.1.165). Catalysed by glycerate 2-kinase: BN889_01114; glycerate 2-kinase: BN889_01592.
5) 2-Phospho-D-glycerate <=> Phosphoenolpyruvate. 2-Phospho-D-glycerate <=> Phosphoenolpyruvate + H2O (R00658, EC 4.2.1.11). Catalysed by enolase 1/2/3: eno (BN889_04024).
6) Phosphoenolpyruvate <=> Oxaloacetate. Reaction R00345 (ppc_2), as in step 3 of reaction sequence 13.
7) Oxaloacetate <=> (S)-Malate. Reaction R00342.
8) (S)-Malate <=> L-Malyl-CoA. Reaction R01256.
9) L-Malyl-CoA <=> Glyoxylate. Reaction R00473.
10) Glyoxylate <=> Glycine. Reaction R00588.

## Reaction sequence 16 (genes listed for only part of it)
1) L-Aspartate <=> 4-Phospho-L-aspartate. ATP + L-Aspartate <=> ADP + 4-Phospho-L-aspartate (R00480, EC 2.7.2.4). Catalysed by aspartate kinase: BN889_00945.
2) 4-Phospho-L-aspartate <=> L-Aspartate 4-semialdehyde. L-Aspartate 4-semialdehyde + Orthophosphate + NADP+ <=> 4-Phospho-L-aspartate + NADPH + H+ (R02291, EC 1.2.1.11). Catalysed by aspartate-semialdehyde dehydrogenase: asd (BN889_03482).
3) L-Aspartate 4-semialdehyde <=> L-2,4-Diaminobutanoate. L-Glutamate + L-Aspartate 4-semialdehyde <=> 2-Oxoglutarate + L-2,4-Diaminobutanoate (R06977, EC 2.6.1.76). Catalysed by diaminobutyrate-2-oxoglutarate transaminase: pvdH_1 (BN889_02634), BN889_06525.
4) L-2,4-Diaminobutanoate <=> N(gamma)-Acetyldiaminobutyrate. Reaction R06978.
5) N(gamma)-Acetyldiaminobutyrate <=> Ectoine. Reaction R06979.

## Reaction sequence 17
1) Nitrate <=> Nitrite. Reaction R00798 (narG, narH_2, narI, napA, napB), as in step 1 of reaction sequence 4.
2) Nitrite <=> Ammonia. Ammonia + 3 NAD+ + 2 H2O <=> Nitrite + 3 NADH + 3 H+ (R00787, EC 1.7.1.4). Catalysed by nitrite reductase [NAD(P)H] small subunit: nirD (BN889_01905); nitrite reductase [NAD(P)H] large subunit: nirB (BN889_01906). Alternatively: Ammonia + 3 NADP+ + 2 H2O <=> Nitrite + 3 NADPH + 3 H+ (R00789, EC 1.7.1.4). Catalysed by nitrite reductase [NAD(P)H] small subunit: nirD; nitrite reductase [NAD(P)H] large subunit: nirB.

## Reaction sequence 18 (genes listed for only part of it)
1) S,S-Dimethyl-beta-propiothetin <=> 3-(Methylthio)propanoate. Reaction R10333.
2) 3-(Methylthio)propanoate <=> 3-(Methylthio)propanoyl-CoA. ATP + 3-(Methylthio)propanoate + CoA <=> AMP + Diphosphate + 3-(Methylthio)propanoyl-CoA (R10820, EC 6.2.1.44). Catalysed by 3-(methylthio)propionyl---CoA ligase: BN889_04670, BN889_06519.

The pathway described above: Microbial metabolism in diverse environments - Pseudomonas aeruginosa PA38182
KEGG pathway paeu01120
Class: Pathway map
